Pentose phosphate pathway in Homo sapiens
Subsystem of blankName (MetNetComp/sbml2escher), a genome-scale metabolic model of Homo sapiens. It holds 26 reactions and 27 genes.

- ribose-5-phosphate ⇌ ribulose-5-phosphate in the endoplasmic reticulum. D-ribose-5-phosphate aldose-ketose-isomerase (EC 5.3.1.6), encoded by RPIA. PMID 14690456, 14988808, 15234337, 2843500. Rhea 14657; KEGG R01056; MetaNetX MNXR104084, MNXR106809.
- ribose-1-phosphate ⇌ ribose-5-phosphate in the cytosol. D-Ribose 1,5-phosphomutase (EC 5.4.2.2, 5.4.2.7), encoded by PGM2. PMID 14953458, 3023765, 5769188, 8050998. Rhea 18793; KEGG R01057; MetaNetX MNXR103115, MNXR106810.
- ATP + ribose-5-phosphate → AMP + H+ + PRPP in the cytosol. ATP:D-ribose-5-phosphate diphosphotransferase (EC 2.7.6.1), encoded by PRPS2 or PRPS1 or PRPS1L1. PMID 11101685, 7572345. Rhea 15609; KEGG R01049; MetaNetX MNXR103215, MNXR106802.
- ADP + H+ + ribose-5-phosphate ⇌ ATP + ribose in the cytosol. ATP:D-ribose 5-phosphotransferase (EC 2.7.1.15), encoded by RBKS. PMID 13295274, 17618002. Rhea 13697; KEGG R01051; MetaNetX MNXR103431, MNXR106804.
- H+ + NADH + ribose ⇌ NAD+ + ribitol in the cytosol. MAR04841 (EC 1.2.1.5), encoded by ALDH3B1 or ALDH3A1 or ALDH3B2 or ALDH1A3. PMID 15234337. MetaNetX MNXR105388.
- ribose-5-phosphate ⇌ ribulose-5-phosphate in the cytosol. D-ribose-5-phosphate aldose-ketose-isomerase (EC 5.3.1.6), encoded by RPIA. PMID 14690456, 14988808, 15234337, 2843500. Rhea 14657; KEGG R01056; MetaNetX MNXR104084, MNXR106809.
- D-xylulose-5-phosphate ⇌ ribulose-5-phosphate in the cytosol. D-Ribulose-5-phosphate 3-epimerase (EC 5.1.3.1), encoded by RPE or RPEL1. PMID 15234337, 234468, 2843500. Rhea 13677; KEGG R01529; MetaNetX MNXR104083.
- D-xylulose-5-phosphate + ribose-5-phosphate ⇌ D-glyceraldehyde 3-phosphate + sedoheptulose-7-phosphate in the cytosol. sedoheptulose-7-phosphate:D-glyceraldehyde-3-phosphate glycolaldehyde transferase (EC 2.2.1.1), encoded by TKTL1 or TKTL2 or TKT. PMID 13385248, 2495942. Rhea 10508; KEGG R01641; MetaNetX MNXR104868, MNXR107105.
- 2-deoxy-D-ribose-5-phosphate ⇌ acetaldehyde + D-glyceraldehyde 3-phosphate in the cytosol. 2-deoxy-D-ribose-5-phosphate acetaldehyde-lyase (D-glyceraldehyde-3-phosphate-forming) (EC 4.1.2.4), encoded by DERA. PMID 4989681, 9226884. Rhea 12821; KEGG R01066; MetaNetX MNXR97787.
- D-xylulose-5-phosphate + erythrose-4-phosphate ⇌ fructose-6-phosphate + D-glyceraldehyde 3-phosphate in the cytosol. D-Fructose 6-phosphate:D-glyceraldehyde-3-phosphate glycolaldehyde transferase (EC 2.2.1.1), encoded by TKTL1 or TKTL2 or TKT. PMID 234468, 2495942, 2843500, 3089282, 5141430, 7115375, 7154948, 9924800. KEGG R01067; MetaNetX MNXR104869, MNXR106812.
- D-glyceraldehyde 3-phosphate + sedoheptulose-7-phosphate ⇌ erythrose-4-phosphate + fructose-6-phosphate in the cytosol. sedoheptulose-7-phosphate:D-glyceraldehyde-3-phosphate glyceronetransferase (EC 2.2.1.2), encoded by TALDO1. PMID 8549825. KEGG R08575; MetaNetX MNXR104715.
- ATP + sedoheptulose-7-phosphate → ADP + H+ + sedoheptulose-1,7-bisphosphate in the cytosol. ATP:Sedoheptulose 7-phosphate 1-phosphotransferase (EC 2.7.1.11), encoded by PFKP or PFKL or PFKM. PMID 4084320, 4272358. Rhea 31443; KEGG R01843; MetaNetX MNXR102510, MNXR105338.
- ATP + sedoheptulose ⇌ ADP + H+ + sedoheptulose-7-phosphate in the cytosol. ATP:sedoheptulose 7-phosphate (EC 2.7.1.14), encoded by SHPK. Rhea 23844; KEGG R01844; MetaNetX MNXR107202.
- ATP + sedoheptulose ⇌ ADP + H+ + sedoheptulose-1-phosphate in the cytosol. ATP:sedoheptulose 1-phosphotransferase (EC 2.7.1.3), encoded by KHK. KEGG R03819; MetaNetX MNXR108451.
- 2-deoxy-D-ribose-1-phosphate ⇌ 2-deoxy-D-ribose-5-phosphate in the cytosol. 2-deoxy-D-ribose 1-phosphate 1,5-phosphomutase (EC 5.4.2.7), encoded by PGM2. PMID 3023765. Rhea 27658; KEGG R02749; MetaNetX MNXR103116.
- ATP + deoxyribose → 2-deoxy-D-ribose-5-phosphate + ADP + H+ in the cytosol. ATP:2-deoxy-D-ribose 5-phosphotransferase (EC 2.7.1.15), encoded by RBKS. Rhea 30871; KEGG R02750; MetaNetX MNXR97787.
- glucose-6-phosphate + NADP+ → glucono-1,5-lactone-6-phosphate + H+ + NADPH in the cytosol. Glucose 6-Phosphate Dehydrogenase (EC 1.1.1.49), encoded by G6PD. PMID 13575411, 15774558, 16756494, 2753047, 4169027, 4382012. Rhea 15841; KEGG R00835; MetaNetX MNXR99907. Harpers illustrated Biochemistry (2009) 28th edition pages 174-183, ISBN:9781282335806
- glucono-1,5-lactone-6-phosphate + H2O → 6-phospho-D-gluconate + H+ in the cytosol. 6-Phospho-D-glucono-1,5-lactone lactonohydrolase (EC 3.1.1.31), encoded by PGLS. PMID 3858849, 3932573, 6852020, 971315. Rhea 12556; KEGG R02035; MetaNetX MNXR102539.
- 6-phospho-D-gluconate + NADP+ → CO2 + NADPH + ribulose-5-phosphate in the cytosol. Phosphogluconate dehydrogenase (EC 1.1.1.44), encoded by PGD. PMID 12398160, 1504088, 15558954, 16756494, 2753047, 3943305, 6212636, 7194116, 7225115, 7623792, 4382012, 13575411. Rhea 10117, 10116; KEGG R01528; MetaNetX MNXR100389. Harpers illustrated Biochemistry (2009) 28th edition pages 174-183, ISBN:9781282335806
- 6-phospho-D-gluconate + ADP + H+ ⇌ ATP + D-gluconic acid in the cytosol. ATP:D-gluconate 6-phosphotransferase (EC 2.3.1.57), encoded by IDNK. PMID 10978316. Rhea 19433; KEGG R01737; MetaNetX MNXR100390.
- NAD+ + D-Arabitol ⇌ H+ + L-xylulose + NADH in the cytosol. L-Arabinitol 4-Dehydrogenase (EC 3.1.1.4), no gene assigned. PMID 16435225.
- H2O + Glycyl-Phenylalanine ⇌ glycine + phenylalanine in the cytosol. Hydrolysis of Glycylphenylalanine, no gene assigned. MetaNetX MNXR100357. most probable reaction. added during gap filling.
- glucose-6-phosphate + NADP+ → glucono-1,5-lactone-6-phosphate + H+ + NADPH in the endoplasmic reticulum. D-glucose-6-phosphate:NADP+ 1-oxidoreductase (EC 1.1.1.49), encoded by G6PD. PMID 15774558, 16756494, 2753047, 4169027. Rhea 15841; KEGG R00835; MetaNetX MNXR99907.
- glucono-1,5-lactone-6-phosphate + H2O → 6-phospho-D-gluconate + H+ in the endoplasmic reticulum. 6-Phospho-D-glucono-1,5-lactone lactonohydrolase (EC 3.1.1.31), encoded by H6PD. PMID 3858849, 3932573, 6852020, 971315. Rhea 12556; KEGG R02035; MetaNetX MNXR102539.
- 6-phospho-D-gluconate + NADP+ → CO2 + NADPH + ribulose-5-phosphate in the endoplasmic reticulum. 6-phospho-D-gluconate:NADP+ 2-oxidoreductase (decarboxylating) (EC 1.1.1.44), encoded by PGD. PMID 12398160, 1504088, 15558954, 16756494, 2753047, 3943305, 6212636, 7194116, 7225115, 7623792. Rhea 10117, 10116; KEGG R01528; MetaNetX MNXR100389.
- glucono-1,5-lactone-6-phosphate + H+ + NADH ⇌ glucose-6-phosphate + NAD+ in the endoplasmic reticulum. D-glucose-6-phosphate:NAD+ 1-oxidoreductase (EC 3.1.1.31), encoded by H6PD or PGLS. KEGG R10520; MetaNetX MNXR99907.

Genes: PRPS2, PRPS1, PRPS1L1, G6PD, RBKS, RPIA, PGM2, DERA, TKTL1, TKTL2, TKT, PGD, IDNK, RPE, RPEL1, TALDO1, PFKP, PFKL, PFKM, SHPK, KHK, H6PD, PGLS, ALDH3B1, ALDH3A1, ALDH3B2, ALDH1A3